Valine, leucine and isoleucine degradation in Corynebacterium diphtheriae (strain HC01)
Subsystem of Path2Models BMID000000141628, a genome-scale metabolic model of Corynebacterium diphtheriae (strain HC01). It holds 18 reactions and 15 genes.
The model assigns no subsystems; reactions are grouped by the KEGG pathway of their KEGG reaction, so a group may be only a fragment of its pathway. Arrows are two-way because the pipeline did not curate directions.

1. 3-Hydroxyisopentyl-CoA hydro-lyase, EC 4.2.1.17
   H2O + 3-methylbut-2-enoyl-CoA <-> 3-hydroxyisovaleryl-CoA  (intracellular)
   Genes: CDHC01_0716

2. (2S,3S)-3-Hydroxy-2-methylbutanoyl-CoA hydro-liase, EC 4.2.1.17
   H2O + 2-methylbut-2-enoyl-CoA <-> (2S,3S)-3-hydroxy-2-methylbutanoyl-CoA(4-)  (intracellular)
   Genes: CDHC01_0716

3. (R)-Methylmalonyl-CoA CoA-carbonylmutase, EC 5.4.99.2
   succinyl-CoA(5-) <-> (R)-methylmalonyl-CoA(5-)  (intracellular)
   Genes: CDHC01_1201 or CDHC01_1202

4. Methylmalonyl-CoA epimerase, EC 5.1.99.1
   (R)-methylmalonyl-CoA(5-) <-> (S)-methylmalonyl-CoA(5-)  (intracellular)
   Genes: CDHC01_0965

5. Propanoyl-CoA:carbon-dioxide ligase (ADP-forming), EC 6.4.1.3
   H(+) + (S)-methylmalonyl-CoA(5-) + ADP + phosphate <-> ATP + bicarbonate + propionyl-CoA(4-)  (intracellular)
   Genes: CDHC01_0597 or CDHC01_0599

6. (S)-3-Hydroxyisobutyryl-CoA hydro-lyase, EC 4.2.1.17
   H2O + methacrylyl-CoA <-> (S)-3-hydroxyisobutyryl-CoA  (intracellular)
   Genes: CDHC01_0716

7. L-Isoleucine:oxygen oxidoreductase (deaminating), EC 1.4.3.2
   H2O + L-isoleucine zwitterion + dioxygen <-> NH4(+) + hydrogen peroxide + (S)-3-methyl-2-oxovalerate  (intracellular)
   Genes: CDHC01_1572

8. L-Isoleucine:2-oxoglutarate aminotransferase, EC 2.6.1.42, 2.6.1.67
   2-oxoglutarate + L-isoleucine zwitterion <-> (S)-3-methyl-2-oxovalerate + L-glutamate  (intracellular)
   Genes: CDHC01_1572 or MetaCyc_GHQ6_1609_MONOMER

9. R07603, EC 1.2.4.4
   2 H(+) + (S)-3-methyl-2-oxovalerate + Thiamine diphosphate <-> CO(2) + 2-Methyl-1-hydroxybutyl-TPP  (intracellular)
   Genes: CDHC01_0308 or CDHC01_0585

10. R07604, EC 1.2.4.4
   H(+) + [Dihydrolipoyllysine-residue (2-methylpropanoyl)transferase] S-(2-methylbutanoyl)dihydrolipoyllysine + Thiamine diphosphate <-> 2-Methyl-1-hydroxybutyl-TPP + Enzyme N6-(lipoyl)lysine  (intracellular)
   Genes: CDHC01_0308 or CDHC01_0585

11. enzyme N6-(dihydrolipoyl)lysine:NAD+ oxidoreductase, EC 1.8.1.4
   H(+) + NADH(2-) + Enzyme N6-(lipoyl)lysine <-> dihydrolipoylprotein + NAD(+)  (intracellular)
   Genes: CDHC01_0308 or CDHC01_0585 or CDHC01_1575 or CDHC01_1623

12. (S)-2-methylbutanoyl-CoA:enzyme N6-(dihydrolipoyl)lysine S-(2-methylbutanoyl)transferase, EC 2.3.1.168
   dihydrolipoylprotein + 2-methylbutanoyl-CoA <-> CoA + [Dihydrolipoyllysine-residue (2-methylpropanoyl)transferase] S-(2-methylbutanoyl)dihydrolipoyllysine  (intracellular)
   Genes: CDHC01_0308 or CDHC01_0585

13. L-leucine:NAD+ oxidoreductase (deaminating), EC 1.4.1.9
   H(+) + NADH(2-) + NH4(+) + 4-methyl-2-oxopentanoate <-> L-leucine zwitterion + H2O + NAD(+)  (intracellular)
   Genes: CDHC01_1572

14. L-Leucine:2-oxoglutarate aminotransferase, EC 2.6.1.42, 2.6.1.6, 2.6.1.67
   4-methyl-2-oxopentanoate + L-glutamate <-> L-leucine zwitterion + 2-oxoglutarate  (intracellular)
   Genes: CDHC01_1572 or MetaCyc_GHQ6_1609_MONOMER

15. L-Valine:2-oxoglutarate aminotransferase, EC 2.6.1.42, 2.6.1.6
   3-methyl-2-oxobutanoate + L-glutamate <-> L-valine zwitterion + 2-oxoglutarate  (intracellular)
   Genes: CDHC01_1572 or CDHC01_2038 or MetaCyc_GHQ6_1609_MONOMER

16. L-3-amino-isobutanoate:2-oxoglutarate aminotransferase, EC 2.6.1.22
   2-oxoglutarate + (S)-3-aminoisobutyric acid zwitterion <-> L-glutamate + (S)-methylmalonate semialdehyde  (intracellular)
   Genes: MetaCyc_GHQ6_1128_MONOMER

17. 3-Hydroxy-2-methylpropanoate:NAD+ oxidoreductase, EC 1.1.1.31, 1.1.1.35
   3-hydroxy-2-isobutyrate + NAD(+) <-> H(+) + NADH(2-) + (S)-methylmalonate semialdehyde  (intracellular)
   Genes: MetaCyc_GHQ6_2032_MONOMER

18. L-Valine:NAD+ oxidoreductase(deaminating), EC 1.4.1.23, 1.4.1.9
   H(+) + NADH(2-) + NH4(+) + 3-methyl-2-oxobutanoate <-> L-valine zwitterion + H2O + NAD(+)  (intracellular)
   Genes: CDHC01_1572 or CDHC01_2038